TCA cycle I (prokaryotic) in Flagellimonas algicola
Subsystem of Allomuricauda_algicola (AuReMe/HoloInteract), a genome-scale metabolic model of Flagellimonas algicola. It holds 6 reactions and 7 genes.

reaction | equation | compartment | EC | gene rule | PMID
class II fumarate hydratase | (S)-malate <-> fumarate + H2O | cytosol | - | FGG15_RS01835 | -
NADP-dependent isocitrate dehydrogenase | D-threo-isocitrate + NADP+ <-> 2-oxoglutarate + CO2 + NADPH | cytosol | - | FGG15_RS04670 | -
2-oxoglutarate dehydrogenase complex | 2-oxoglutarate + CoA + NAD+ -> succinyl-CoA + CO2 + NADH | cytosol | - | FGG15_RS09435 | -
succinate--CoA ligase subunit alpha | succinate + CoA + ATP <-> succinyl-CoA + ADP + phosphate | cytosol | - | (FGG15_RS02330) or (FGG15_RS06590) | -
malate dehydrogenase | (S)-malate + NAD+ <-> oxaloacetate + NADH + H+ | cytosol | - | FGG15_RS07690 | -
citrate synthase | acetyl-CoA + H2O + oxaloacetate -> citrate + CoA + H+ | cytosol | - | FGG15_RS08380 | -

Genes: FGG15_RS09435, FGG15_RS08380, FGG15_RS01835, FGG15_RS04670, FGG15_RS07690, FGG15_RS02330, FGG15_RS06590